One subsystem of Path2Models BMID000000142777, a genome-scale metabolic model of Yersinia pestis bv. Medievalis (strain Harbin 35): 17 reactions and 13 genes.
The model assigns no subsystems; reactions are grouped by the KEGG pathway of their KEGG reaction, so a group may be only a fragment of its pathway. Arrows are two-way because the pipeline did not curate directions.

1. acetyl-CoA:acetoacetyl-CoA C-acetyltransferase (thioester-hydrolysing, carboxymethyl-forming), EC 2.3.3.10, 4.1.3.5
   H(+) + CoA + (3S)-3-hydroxy-3-methylglutaryl-CoA(5-) ⇌ acetoacetyl-CoA(4-) + H2O + acetyl-CoA(4-)  (intracellular)
   Genes: YPC_2700

2. 3-Hydroxyisopentyl-CoA hydro-lyase, EC 4.2.1.17
   H2O + 3-methylbut-2-enoyl-CoA ⇌ 3-hydroxyisovaleryl-CoA  (intracellular)
   Genes: YPC_0474 or YPC_1498

3. (2S,3S)-3-Hydroxy-2-methylbutanoyl-CoA hydro-liase, EC 4.2.1.17
   H2O + 2-methylbut-2-enoyl-CoA ⇌ (2S,3S)-3-hydroxy-2-methylbutanoyl-CoA(4-)  (intracellular)
   Genes: YPC_0474 or YPC_1498

4. (2S,3S)-3-hydroxy-2-methylbutanoyl-CoA:NAD+ oxidoreductase, EC 1.1.1.178, 1.1.1.35
   H(+) + NADH(2-) + 2-methylacetoacetyl-CoA(4-) ⇌ (2S,3S)-3-hydroxy-2-methylbutanoyl-CoA(4-) + NAD(+)  (intracellular)
   Genes: YPC_0474 or YPC_1498

5. enzyme N6-(dihydrolipoyl)lysine:NAD+ oxidoreductase, EC 1.8.1.4
   H(+) + NADH(2-) + Enzyme N6-(lipoyl)lysine ⇌ dihydrolipoylprotein + NAD(+)  (intracellular)
   Genes: YPC_0298 or YPC_3752 or YPC_1166 or YPC_1167 or YPC_3754 or YPC_3755

6. (S)-2-methylbutanoyl-CoA:enzyme N6-(dihydrolipoyl)lysine S-(2-methylbutanoyl)transferase, EC 2.3.1.168
   dihydrolipoylprotein + 2-methylbutanoyl-CoA ⇌ CoA + [Dihydrolipoyllysine-residue (2-methylpropanoyl)transferase] S-(2-methylbutanoyl)dihydrolipoyllysine  (intracellular)
   Genes: YPC_0298 or YPC_3752

7. R07604, EC 1.2.4.4
   H(+) + [Dihydrolipoyllysine-residue (2-methylpropanoyl)transferase] S-(2-methylbutanoyl)dihydrolipoyllysine + Thiamine diphosphate ⇌ 2-Methyl-1-hydroxybutyl-TPP + Enzyme N6-(lipoyl)lysine  (intracellular)
   Genes: YPC_0298 or YPC_3752

8. R07603, EC 1.2.4.4
   2 H(+) + (S)-3-methyl-2-oxovalerate + Thiamine diphosphate ⇌ CO(2) + 2-Methyl-1-hydroxybutyl-TPP  (intracellular)
   Genes: YPC_0298 or YPC_3752

9. (S)-Methylmalonate semialdehyde:NAD+ oxidoreductase (CoA-propanoylating), EC 1.2.1.27
   CoA + NAD(+) + (S)-methylmalonate semialdehyde ⇌ NADH(2-) + CO(2) + propionyl-CoA(4-)  (intracellular)
   Genes: YPC_3300

10. 3-Hydroxy-2-methylpropanoate:NAD+ oxidoreductase, EC 1.1.1.31, 1.1.1.35
   3-hydroxy-2-isobutyrate + NAD(+) ⇌ H(+) + NADH(2-) + (S)-methylmalonate semialdehyde  (intracellular)
   Genes: YPC_0474 or YPC_1498

11. L-leucine:NAD+ oxidoreductase (deaminating), EC 1.4.1.9
   H(+) + NADH(2-) + NH4(+) + 4-methyl-2-oxopentanoate ⇌ L-leucine zwitterion + H2O + NAD(+)  (intracellular)
   Genes: YPC_0324

12. L-Leucine:2-oxoglutarate aminotransferase, EC 2.6.1.42, 2.6.1.6, 2.6.1.67
   4-methyl-2-oxopentanoate + L-glutamate ⇌ L-leucine zwitterion + 2-oxoglutarate  (intracellular)
   Genes: YPC_0324

13. L-Valine:2-oxoglutarate aminotransferase, EC 2.6.1.42, 2.6.1.6
   3-methyl-2-oxobutanoate + L-glutamate ⇌ L-valine zwitterion + 2-oxoglutarate  (intracellular)
   Genes: YPC_0324 or YPC_1556 or YPC_4602

14. L-Isoleucine:2-oxoglutarate aminotransferase, EC 2.6.1.42, 2.6.1.67
   2-oxoglutarate + L-isoleucine zwitterion ⇌ (S)-3-methyl-2-oxovalerate + L-glutamate  (intracellular)
   Genes: YPC_0324

15. L-Isoleucine:oxygen oxidoreductase (deaminating), EC 1.4.3.2
   H2O + L-isoleucine zwitterion + dioxygen ⇌ NH4(+) + hydrogen peroxide + (S)-3-methyl-2-oxovalerate  (intracellular)
   Genes: YPC_0324

16. L-Valine:NAD+ oxidoreductase(deaminating), EC 1.4.1.23, 1.4.1.9
   H(+) + NADH(2-) + NH4(+) + 3-methyl-2-oxobutanoate ⇌ L-valine zwitterion + H2O + NAD(+)  (intracellular)
   Genes: YPC_0324 or YPC_1556 or YPC_4602

17. (S)-3-Hydroxyisobutyryl-CoA hydro-lyase, EC 4.2.1.17
   H2O + methacrylyl-CoA ⇌ (S)-3-hydroxyisobutyryl-CoA  (intracellular)
   Genes: YPC_0474 or YPC_1498

Subsystem: Valine, leucine and isoleucine degradation